Biosynthesis of cofactors - Yersinia mollaretii (part 1 of 2)
KEGG pathway ymo01240
Organism: Yersinia mollaretii (Prokaryotes > Bacteria > Enterobacteria > Yersinia)
The steps and any description are KEGG's general ones. This genome's genes are matched to them by orthology.
Class: Pathway map

## Heme biosynthesis, plants and bacteria, glutamate => heme (module M00121, complete in this genome)
1) L-Glutamate => L-Glutamyl-tRNA(Glu). tRNA(Glu) + L-Glutamate + ATP <=> L-Glutamyl-tRNA(Glu) + Diphosphate + AMP (R05578, EC 6.1.1.17). Catalysed by glutamyl-tRNA synthetase: gltX (HRD69_19100).
2) L-Glutamyl-tRNA(Glu) => (S)-4-Amino-5-oxopentanoate. L-Glutamyl-tRNA(Glu) + NADPH + H+ <=> (S)-4-Amino-5-oxopentanoate + tRNA(Glu) + NADP+ (R04109, EC 1.2.1.70). Catalysed by glutamyl-tRNA reductase: hemA (HRD69_16755).
3) (S)-4-Amino-5-oxopentanoate => 5-Aminolevulinate. 5-Aminolevulinate <=> (S)-4-Amino-5-oxopentanoate (R02272, EC 5.4.3.8). Catalysed by glutamate-1-semialdehyde 2,1-aminomutase: hemL (HRD69_09435).
4) 5-Aminolevulinate => Porphobilinogen. 2 5-Aminolevulinate <=> Porphobilinogen + 2 H2O (R00036, EC 4.2.1.24). Catalysed by porphobilinogen synthase: hemB (HRD69_03855).
5) Porphobilinogen => Hydroxymethylbilane. 4 Porphobilinogen + H2O <=> Hydroxymethylbilane + 4 Ammonia (R00084, EC 2.5.1.61). Catalysed by hydroxymethylbilane synthase: hemC (HRD69_04240).
6) Hydroxymethylbilane => Uroporphyrinogen III. Hydroxymethylbilane <=> Uroporphyrinogen III + H2O (R03165, EC 4.2.1.75). Catalysed by uroporphyrinogen-III synthase: hemD (HRD69_04245).
7) Uroporphyrinogen III => Coproporphyrinogen III. Uroporphyrinogen III <=> Coproporphyrinogen III + 4 CO2 (R03197, EC 4.1.1.37). Catalysed by uroporphyrinogen decarboxylase: hemE (HRD69_03645).
8) Coproporphyrinogen III => Protoporphyrinogen IX. Coproporphyrinogen III + Oxygen <=> Protoporphyrinogen IX + 2 CO2 + 2 H2O (R03220, EC 1.3.3.3). Catalysed by coproporphyrinogen III oxidase: hemF (HRD69_19310). Alternatively: Coproporphyrinogen III + 2 S-Adenosyl-L-methionine <=> Protoporphyrinogen IX + 2 CO2 + 2 L-Methionine + 2 5'-Deoxyadenosine (R06895, EC 1.3.98.3). Catalysed by oxygen-independent coproporphyrinogen III oxidase: hemN (HRD69_05270).
9) Protoporphyrinogen IX => Protoporphyrin. Protoporphyrinogen IX + 3 Quinone <=> Protoporphyrin + 3 Hydroquinone (R09489, EC 1.3.5.3). Catalysed by menaquinone-dependent protoporphyrinogen oxidase: hemG (HRD69_03810).
10) Protoporphyrin => Heme. Protoporphyrin + Fe2+ <=> Heme + 2 H+ (R00310, EC 4.98.1.1). Catalysed by protoporphyrin/coproporphyrin ferrochelatase: hemH (HRD69_10845).

## Cobalamin biosynthesis, cobyrinate a,c-diamide => cobalamin (module M00122, complete in this genome)
1) Cob(II)yrinate a,c diamide => Adenosyl cobyrinate a,c diamide. 2 ATP + 2 Cob(II)yrinate a,c diamide + [Reduced NADPH---hemoprotein reductase] <=> 2 Triphosphate + 2 Adenosyl cobyrinate a,c diamide + [Oxidized NADPH---hemoprotein reductase] (R12184, EC 2.5.1.17). Catalysed by cob(I)alamin adenosyltransferase: cobO (HRD69_15250).
2) Adenosyl cobyrinate a,c diamide => Adenosyl cobyrinate hexaamide. Adenosyl cobyrinate a,c diamide + 4 L-Glutamine + 4 ATP + 4 H2O <=> Adenosyl cobyrinate hexaamide + 4 L-Glutamate + 4 Orthophosphate + 4 ADP (R05225, EC 6.3.5.10). Catalysed by adenosylcobyric acid synthase: HRD69_13260.
3) Adenosyl cobyrinate hexaamide => Adenosyl cobinamide. ATP + Adenosyl cobyrinate hexaamide + (R)-1-Aminopropan-2-ol <=> ADP + Orthophosphate + Adenosyl cobinamide (R07302, EC 6.3.1.10). Catalysed by adenosylcobinamide-phosphate synthase: HRD69_13185.
4) Adenosyl cobinamide => Adenosyl cobinamide phosphate. Adenosyl cobinamide + ATP <=> Adenosyl cobinamide phosphate + ADP (R05221, EC 2.7.1.156). Catalysed by adenosylcobinamide kinase / adenosylcobinamide-phosphate guanylyltransferase: cobU (HRD69_13265). Alternatively: Adenosyl cobinamide + GTP <=> Adenosyl cobinamide phosphate + GDP (R06558, EC 2.7.1.156). Catalysed by adenosylcobinamide kinase / adenosylcobinamide-phosphate guanylyltransferase: cobU.
- Alternative to steps 3-4: Adenosyl cobyrinate hexaamide => Adenosyl cobinamide phosphate. Adenosyl cobyrinate hexaamide + D-1-Aminopropan-2-ol O-phosphate + ATP <=> Adenosyl cobinamide phosphate + ADP + Orthophosphate (R06529, EC 6.3.1.10). Catalysed by adenosylcobinamide-phosphate synthase: HRD69_13185.
5) Adenosyl cobinamide phosphate => Adenosine-GDP-cobinamide. Adenosyl cobinamide phosphate + GTP <=> Adenosine-GDP-cobinamide + Diphosphate (R05222, EC 2.7.7.62). Catalysed by adenosylcobinamide kinase / adenosylcobinamide-phosphate guanylyltransferase: cobU.
6) New starting compound: Dimethylbenzimidazole => N1-(5-Phospho-alpha-D-ribosyl)-5,6-dimethylbenzimidazole. Nicotinate D-ribonucleotide + Dimethylbenzimidazole <=> Nicotinate + N1-(5-Phospho-alpha-D-ribosyl)-5,6-dimethylbenzimidazole + H+ (R04148, EC 2.4.2.21). Catalysed by nicotinate-nucleotide--dimethylbenzimidazole phosphoribosyltransferase: cobT (HRD69_13280).
7) N1-(5-Phospho-alpha-D-ribosyl)-5,6-dimethylbenzimidazole => alpha-Ribazole. N1-(5-Phospho-alpha-D-ribosyl)-5,6-dimethylbenzimidazole + H2O <=> alpha-Ribazole + Orthophosphate (R04594, EC 3.1.3.73). Catalysed by alpha-ribazole phosphatase: HRD69_13275.
8) Adenosine-GDP-cobinamide + alpha-Ribazole => Cobamide coenzyme. Cobamide coenzyme + GMP <=> Adenosine-GDP-cobinamide + alpha-Ribazole (R05223, EC 2.7.8.26). Catalysed by adenosylcobinamide-GDP ribazoletransferase: cobS (HRD69_13270).

## Riboflavin biosynthesis, plants and bacteria, GTP => riboflavin/FMN/FAD (module M00125, complete in this genome)
1) GTP => 2,5-Diamino-6-(5-phospho-D-ribosylamino)pyrimidin-4(3H)-one. GTP + 4 H2O <=> Formate + 2,5-Diamino-6-(5-phospho-D-ribosylamino)pyrimidin-4(3H)-one + 2 Orthophosphate (R00425, EC 3.5.4.25). Catalysed by GTP cyclohydrolase II: ribA (HRD69_15290).
2) 2,5-Diamino-6-(5-phospho-D-ribosylamino)pyrimidin-4(3H)-one => 5-Amino-6-(5'-phosphoribosylamino)uracil. 2,5-Diamino-6-(5-phospho-D-ribosylamino)pyrimidin-4(3H)-one + H2O <=> 5-Amino-6-(5'-phosphoribosylamino)uracil + Ammonia (R03459, EC 3.5.4.26). Catalysed by diaminohydroxyphosphoribosylaminopyrimidine deaminase / 5-amino-6-(5-phosphoribosylamino)uracil reductase: ribD (HRD69_10510).
3) 5-Amino-6-(5'-phosphoribosylamino)uracil => 5-Amino-6-(5'-phospho-D-ribitylamino)uracil. 5-Amino-6-(5'-phospho-D-ribitylamino)uracil + NADP+ <=> 5-Amino-6-(5'-phosphoribosylamino)uracil + NADPH + H+ (R03458, EC 1.1.1.193). Catalysed by diaminohydroxyphosphoribosylaminopyrimidine deaminase / 5-amino-6-(5-phosphoribosylamino)uracil reductase: ribD.
4) 5-Amino-6-(5'-phospho-D-ribitylamino)uracil => 5-Amino-6-(1-D-ribitylamino)uracil. 5-Amino-6-(5'-phospho-D-ribitylamino)uracil + H2O <=> 5-Amino-6-(1-D-ribitylamino)uracil + Orthophosphate (R07280, EC 3.1.3.104). Catalysed by FMN hydrolase / 5-amino-6-(5-phospho-D-ribitylamino)uracil phosphatase: HRD69_17110; FMN hydrolase / 5-amino-6-(5-phospho-D-ribitylamino)uracil phosphatase: yigB (HRD69_04205).
5) New starting compound: D-Ribulose 5-phosphate => L-3,4-Dihydroxybutan-2-one 4-phosphate. D-Ribulose 5-phosphate <=> L-3,4-Dihydroxybutan-2-one 4-phosphate + Formate (R07281, EC 4.1.99.12). Catalysed by 3,4-dihydroxy 2-butanone 4-phosphate synthase: ribB (HRD69_01915).
6) 5-Amino-6-(1-D-ribitylamino)uracil + L-3,4-Dihydroxybutan-2-one 4-phosphate => 6,7-Dimethyl-8-(D-ribityl)lumazine. 5-Amino-6-(1-D-ribitylamino)uracil + L-3,4-Dihydroxybutan-2-one 4-phosphate <=> 6,7-Dimethyl-8-(D-ribityl)lumazine + 2 H2O + Orthophosphate (R04457, EC 2.5.1.78). Catalysed by 6,7-dimethyl-8-ribityllumazine synthase: ribE (HRD69_10515).
7) 6,7-Dimethyl-8-(D-ribityl)lumazine => Riboflavin. 2 6,7-Dimethyl-8-(D-ribityl)lumazine <=> Riboflavin + 5-Amino-6-(1-D-ribitylamino)uracil (R00066, EC 2.5.1.9). Catalysed by riboflavin synthase: HRD69_16265.
8) Riboflavin => FMN. ATP + Riboflavin <=> ADP + FMN (R00549, EC 2.7.1.26). Catalysed by riboflavin kinase / FMN adenylyltransferase: ribF (HRD69_08830).
9) FMN => FAD. ATP + FMN <=> Diphosphate + FAD (R00161, EC 2.7.7.2). Catalysed by riboflavin kinase / FMN adenylyltransferase: ribF.

## Menaquinone biosynthesis, chorismate (+ polyprenyl-PP) => menaquinol (module M00116, complete in this genome)
1) Chorismate <=> Isochorismate (R01717, EC 5.4.4.2). Catalysed by menaquinone-specific isochorismate synthase: menF (HRD69_11980).
2) Isochorismate => 2-Succinyl-5-enolpyruvyl-6-hydroxy-3-cyclohexene-1-carboxylate. Isochorismate + 2-Oxoglutarate <=> 2-Succinyl-5-enolpyruvyl-6-hydroxy-3-cyclohexene-1-carboxylate + CO2 (R08165, EC 2.2.1.9). Catalysed by 2-succinyl-5-enolpyruvyl-6-hydroxy-3-cyclohexene-1-carboxylate synthase: menD (HRD69_11985).
3) 2-Succinyl-5-enolpyruvyl-6-hydroxy-3-cyclohexene-1-carboxylate => (1R,6R)-6-Hydroxy-2-succinylcyclohexa-2,4-diene-1-carboxylate. 2-Succinyl-5-enolpyruvyl-6-hydroxy-3-cyclohexene-1-carboxylate <=> (1R,6R)-6-Hydroxy-2-succinylcyclohexa-2,4-diene-1-carboxylate + Pyruvate (R08166, EC 4.2.99.20). Catalysed by 2-succinyl-6-hydroxy-2,4-cyclohexadiene-1-carboxylate synthase: menH (HRD69_11990).
4) (1R,6R)-6-Hydroxy-2-succinylcyclohexa-2,4-diene-1-carboxylate => 2-Succinylbenzoate. 2-Succinylbenzoate + H2O <=> (1R,6R)-6-Hydroxy-2-succinylcyclohexa-2,4-diene-1-carboxylate (R04031, EC 4.2.1.113). Catalysed by o-succinylbenzoate synthase: menC (HRD69_12000).
5) 2-Succinylbenzoate => 2-Succinylbenzoyl-CoA. ATP + 2-Succinylbenzoate + CoA <=> AMP + Diphosphate + 2-Succinylbenzoyl-CoA (R04030, EC 6.2.1.26). Catalysed by o-succinylbenzoate---CoA ligase: menE (HRD69_12005).
6) 2-Succinylbenzoyl-CoA => 1,4-Dihydroxy-2-naphthoyl-CoA. 2-Succinylbenzoyl-CoA <=> 1,4-Dihydroxy-2-naphthoyl-CoA + H2O (R07263, EC 4.1.3.36). Catalysed by naphthoate synthase: menB (HRD69_11995).
7) 1,4-Dihydroxy-2-naphthoyl-CoA => 1,4-Dihydroxy-2-naphthoate. 1,4-Dihydroxy-2-naphthoyl-CoA + H2O <=> 1,4-Dihydroxy-2-naphthoate + CoA (R07262, EC 3.1.2.28). Catalysed by 1,4-dihydroxy-2-naphthoyl-CoA hydrolase: HRD69_16330.
8) 1,4-Dihydroxy-2-naphthoate + all-trans-Polyprenyl diphosphate => Demethylmenaquinol. all-trans-Polyprenyl diphosphate + 1,4-Dihydroxy-2-naphthoate <=> Demethylmenaquinol + Diphosphate + CO2 (R10757, EC 2.5.1.74). Catalysed by 1,4-dihydroxy-2-naphthoate polyprenyltransferase: HRD69_04790.
9) Demethylmenaquinol => Menaquinol. Demethylmenaquinol + S-Adenosyl-L-methionine <=> Menaquinol + S-Adenosyl-L-homocysteine (R09736, EC 2.1.1.163). Catalysed by demethylmenaquinone methyltransferase / 2-methoxy-6-polyprenyl-1,4-benzoquinol methylase: ubiE (HRD69_03890).

## Ubiquinone biosynthesis, prokaryotes, chorismate (+ polyprenyl-PP) => ubiquinol (module M00117, complete in this genome)
1) Chorismate <=> 4-Hydroxybenzoate. 4-Hydroxybenzoate + Pyruvate <=> Chorismate (R01302, EC 4.1.3.40). Catalysed by chorismate lyase: ubiC (HRD69_03500).
2) 4-Hydroxybenzoate + all-trans-Polyprenyl diphosphate => 4-Hydroxy-3-polyprenylbenzoate. all-trans-Polyprenyl diphosphate + 4-Hydroxybenzoate <=> 4-Hydroxy-3-polyprenylbenzoate + Diphosphate (R05000, EC 2.5.1.39). Catalysed by 4-hydroxybenzoate polyprenyltransferase: ubiA (HRD69_03495).
3) 4-Hydroxy-3-polyprenylbenzoate => 2-Polyprenylphenol. 2-Polyprenylphenol + CO2 <=> 4-Hydroxy-3-polyprenylbenzoate (R04985, EC 4.1.1.98). Catalysed by 4-hydroxy-3-polyprenylbenzoate decarboxylase: ubiD (HRD69_03845); flavin prenyltransferase: HRD69_12275.
4) 2-Polyprenylphenol => 2-Polyprenyl-6-hydroxyphenol. 2-Polyprenylphenol + NADPH + H+ + Oxygen <=> 2-Polyprenyl-6-hydroxyphenol + NADP+ + H2O (R08768, EC 1.14.13.240). Catalysed by 2-polyprenylphenol 6-hydroxylase: ubiI (HRD69_00825).
5) 2-Polyprenyl-6-hydroxyphenol => 2-Polyprenyl-6-methoxyphenol. 2-Polyprenyl-6-hydroxyphenol + S-Adenosyl-L-methionine <=> 2-Polyprenyl-6-methoxyphenol + S-Adenosyl-L-homocysteine (R08769, EC 2.1.1.222). Catalysed by 2-polyprenyl-6-hydroxyphenyl methylase / 3-demethylubiquinone-9 3-methyltransferase: ubiG (HRD69_12065).
6) 2-Polyprenyl-6-methoxyphenol => 2-Methoxy-6-all-trans-polyprenyl-1,4-benzoquinol. 2-Polyprenyl-6-methoxyphenol + Oxygen <=> 2-Methoxy-6-all-trans-polyprenyl-1,4-benzoquinol + H2O (R12658, EC 1.14.13.-). Catalysed by 2-octaprenyl-6-methoxyphenol hydroxylase: ubiH (HRD69_00830).
7) 2-Methoxy-6-all-trans-polyprenyl-1,4-benzoquinol => 5-Methoxy-2-methyl-3-(all-trans-polyprenyl)benzene-1,4-diol. S-Adenosyl-L-methionine + 2-Methoxy-6-all-trans-polyprenyl-1,4-benzoquinol <=> S-Adenosyl-L-homocysteine + 5-Methoxy-2-methyl-3-(all-trans-polyprenyl)benzene-1,4-diol (R09737, EC 2.1.1.201). Catalysed by demethylmenaquinone methyltransferase / 2-methoxy-6-polyprenyl-1,4-benzoquinol methylase: ubiE.
8) 5-Methoxy-2-methyl-3-(all-trans-polyprenyl)benzene-1,4-diol => 3-Demethylubiquinol. 5-Methoxy-2-methyl-3-(all-trans-polyprenyl)benzene-1,4-diol + Reduced acceptor + Oxygen <=> 3-Demethylubiquinol + Acceptor + H2O (R12067, EC 1.14.99.60). Catalysed by 3-demethoxyubiquinol 3-hydroxylase: ubiF (HRD69_11355).
9) 3-Demethylubiquinol => Ubiquinol. S-Adenosyl-L-methionine + 3-Demethylubiquinol <=> S-Adenosyl-L-homocysteine + Ubiquinol (R12657, EC 2.1.1.64). Catalysed by 2-polyprenyl-6-hydroxyphenyl methylase / 3-demethylubiquinone-9 3-methyltransferase: ubiG.

## Tetrahydrofolate biosynthesis, GTP => THF (module M00126, complete in this genome)
1) GTP => Formamidopyrimidine nucleoside triphosphate. GTP + H2O <=> Formamidopyrimidine nucleoside triphosphate (R00428, EC 3.5.4.16). Catalysed by GTP cyclohydrolase IA: folE (HRD69_12745).
2) Formamidopyrimidine nucleoside triphosphate => 2,5-Diaminopyrimidine nucleoside triphosphate. Formamidopyrimidine nucleoside triphosphate + H2O <=> 2,5-Diaminopyrimidine nucleoside triphosphate + Formate (R05046, EC 3.5.4.16). Catalysed by GTP cyclohydrolase IA: folE.
3) 2,5-Diaminopyrimidine nucleoside triphosphate <=> 2,5-Diamino-6-(5'-triphosphoryl-3',4'-trihydroxy-2'-oxopentyl)-amino-4-oxopyrimidine (R05048, EC 3.5.4.16). Catalysed by GTP cyclohydrolase IA: folE.
4) 2,5-Diamino-6-(5'-triphosphoryl-3',4'-trihydroxy-2'-oxopentyl)-amino-4-oxopyrimidine => 7,8-Dihydroneopterin 3'-triphosphate. 7,8-Dihydroneopterin 3'-triphosphate + H2O <=> 2,5-Diamino-6-(5'-triphosphoryl-3',4'-trihydroxy-2'-oxopentyl)-amino-4-oxopyrimidine (R04639, EC 3.5.4.16). Catalysed by GTP cyclohydrolase IA: folE.
5) 7,8-Dihydroneopterin 3'-triphosphate => Dihydroneopterin phosphate. 7,8-Dihydroneopterin 3'-triphosphate + H2O <=> Dihydroneopterin phosphate + Diphosphate (R04638, EC 3.6.1.67). Catalysed by dihydroneopterin triphosphate diphosphatase: nudB (HRD69_16605).
6) Dihydroneopterin phosphate => 7,8-Dihydroneopterin. Reaction R04621. No gene is listed for this step.
- Alternative to steps 5-6: 7,8-Dihydroneopterin 3'-triphosphate => 7,8-Dihydroneopterin. 7,8-Dihydroneopterin 3'-triphosphate + 3 H2O <=> 7,8-Dihydroneopterin + 3 Orthophosphate (R04620, EC 3.1.3.1). Catalysed by alkaline phosphatase: phoA (HRD69_15815).
7) 7,8-Dihydroneopterin => 6-(Hydroxymethyl)-7,8-dihydropterin. 7,8-Dihydroneopterin <=> Glycolaldehyde + 6-(Hydroxymethyl)-7,8-dihydropterin (R03504, EC 4.1.2.25). Catalysed by 7,8-dihydroneopterin aldolase/epimerase/oxygenase: folB (HRD69_01960).
8) 6-(Hydroxymethyl)-7,8-dihydropterin => 6-Hydroxymethyl-7,8-dihydropterin diphosphate. ATP + 6-(Hydroxymethyl)-7,8-dihydropterin <=> AMP + 6-Hydroxymethyl-7,8-dihydropterin diphosphate (R03503, EC 2.7.6.3). Catalysed by 2-amino-4-hydroxy-6-hydroxymethyldihydropteridine diphosphokinase: folK (HRD69_09375).
9) From the product of step 7: 6-(Hydroxymethyl)-7,8-dihydropterin => Dihydropteroate. 6-(Hydroxymethyl)-7,8-dihydropterin + 4-Aminobenzoate <=> Dihydropteroate + H2O (R03066, EC 2.5.1.15). Catalysed by dihydropteroate synthase: folP (HRD69_08010).
10) From the product of step 8: 6-Hydroxymethyl-7,8-dihydropterin diphosphate => Dihydropteroate. 6-Hydroxymethyl-7,8-dihydropterin diphosphate + 4-Aminobenzoate <=> Diphosphate + Dihydropteroate (R03067, EC 2.5.1.15). Catalysed by dihydropteroate synthase: folP.
11) Dihydropteroate => Dihydrofolate. ATP + Dihydropteroate + L-Glutamate <=> ADP + Orthophosphate + Dihydrofolate (R02237, EC 6.3.2.12, 6.3.2.17). Catalysed by dihydrofolate synthase / folylpolyglutamate synthase: folC (HRD69_12255).
12) Dihydrofolate <=> Tetrahydrofolate. Tetrahydrofolate + NAD+ <=> Dihydrofolate + NADH + H+ (R00936, EC 1.5.1.3). Catalysed by dihydrofolate reductase: folA (HRD69_08885). Alternatively: Tetrahydrofolate + NADP+ <=> Dihydrofolate + NADPH + H+ (R00939, EC 1.5.1.3). Catalysed by dihydrofolate reductase: folA.

## Thiamine biosynthesis, prokaryotes, AIR (+ DXP/tyrosine) => TMP/TPP (module M00127, complete in this genome)
1) Sulfur-carrier protein => Adenylyl-[sulfur-carrier protein]. Sulfur-carrier protein + ATP <=> Adenylyl-[sulfur-carrier protein] + Diphosphate (R07459, EC 2.7.7.73). Catalysed by sulfur carrier protein ThiS adenylyltransferase: HRD69_03670.
2) Adenylyl-[sulfur-carrier protein] => Thiocarboxy-[sulfur-carrier protein]. [Enzyme]-S-sulfanylcysteine + Adenylyl-[sulfur-carrier protein] + Reduced acceptor <=> AMP + Thiocarboxy-[sulfur-carrier protein] + [Enzyme]-cysteine + Acceptor (R07461, EC 2.8.1.4). Catalysed by tRNA uracil 4-sulfurtransferase: thiI (HRD69_10550).
3) New starting compound: L-Tyrosine => Iminoglycine. L-Tyrosine + S-Adenosyl-L-methionine + Reduced acceptor <=> Iminoglycine + 4-Cresol + 5'-Deoxyadenosine + L-Methionine + Acceptor (R10246, EC 4.1.99.19). Catalysed by 2-iminoacetate synthase: thiH (HRD69_03685).
4) 1-Deoxy-D-xylulose 5-phosphate + Iminoglycine + Thiocarboxy-[sulfur-carrier protein] => 2-[(2R,5Z)-2-Carboxy-4-methylthiazol-5(2H)-ylidene]ethyl phosphate. 1-Deoxy-D-xylulose 5-phosphate + Iminoglycine + Thiocarboxy-[sulfur-carrier protein] <=> 2-[(2R,5Z)-2-Carboxy-4-methylthiazol-5(2H)-ylidene]ethyl phosphate + Sulfur-carrier protein + 2 H2O (R10247, EC 2.8.1.10). Catalysed by thiazole synthase: HRD69_03680.
5) 2-[(2R,5Z)-2-Carboxy-4-methylthiazol-5(2H)-ylidene]ethyl phosphate => 2-(2-Carboxy-4-methylthiazol-5-yl)ethyl phosphate. Reaction R09977. No gene is listed for this step.
6) New starting compound: Aminoimidazole ribotide => 4-Amino-2-methyl-5-(phosphooxymethyl)pyrimidine. Aminoimidazole ribotide + S-Adenosyl-L-methionine <=> 4-Amino-2-methyl-5-(phosphooxymethyl)pyrimidine + 5'-Deoxyadenosine + L-Methionine + Formate + CO (R03472, EC 4.1.99.17). Catalysed by phosphomethylpyrimidine synthase: thiC (HRD69_03660).
7) 4-Amino-2-methyl-5-(phosphooxymethyl)pyrimidine => 4-Amino-5-hydroxymethyl-2-methylpyrimidine diphosphate. ATP + 4-Amino-2-methyl-5-(phosphooxymethyl)pyrimidine <=> ADP + 4-Amino-5-hydroxymethyl-2-methylpyrimidine diphosphate (R04509, EC 2.7.4.7). Catalysed by hydroxymethylpyrimidine/phosphomethylpyrimidine kinase: thiD (HRD69_19670).
8) 4-Amino-5-hydroxymethyl-2-methylpyrimidine diphosphate + 2-(2-Carboxy-4-methylthiazol-5-yl)ethyl phosphate => Thiamin monophosphate. 4-Amino-5-hydroxymethyl-2-methylpyrimidine diphosphate + 2-(2-Carboxy-4-methylthiazol-5-yl)ethyl phosphate <=> Thiamin monophosphate + Diphosphate + CO2 (R10712, EC 2.5.1.3). Catalysed by thiamine-phosphate pyrophosphorylase: thiE (HRD69_03665).
9) Thiamin monophosphate => Thiamin diphosphate. ATP + Thiamin monophosphate <=> ADP + Thiamin diphosphate (R00617, EC 2.7.4.16). Catalysed by thiamine-monophosphate kinase: thiL (HRD69_10525).

## Siroheme biosynthesis, glutamyl-tRNA => siroheme (module M00846, complete in this genome)
1) L-Glutamyl-tRNA(Glu) => (S)-4-Amino-5-oxopentanoate. Reaction R04109 (hemA), as in step 2 of module M00121.
2) (S)-4-Amino-5-oxopentanoate => 5-Aminolevulinate. Reaction R02272 (hemL), as in step 3 of module M00121.
3) 5-Aminolevulinate => Porphobilinogen. Reaction R00036 (hemB), as in step 4 of module M00121.
4) Porphobilinogen => Hydroxymethylbilane. Reaction R00084 (hemC), as in step 5 of module M00121.
5) Hydroxymethylbilane => Uroporphyrinogen III. Reaction R03165 (hemD), as in step 6 of module M00121.
6) Uroporphyrinogen III => Precorrin 2. 2 S-Adenosyl-L-methionine + Uroporphyrinogen III <=> 2 S-Adenosyl-L-homocysteine + Precorrin 2 (R03194, EC 2.1.1.107). Catalysed by uroporphyrin-III C-methyltransferase / precorrin-2 dehydrogenase / sirohydrochlorin ferrochelatase: cobA (HRD69_06630), cobA (HRD69_09555); uroporphyrin-III C-methyltransferase: cobA (HRD69_13065); uroporphyrin-III C-methyltransferase: hemX (HRD69_04250).
7) Precorrin 2 => Sirohydrochlorin. Precorrin 2 + NAD+ <=> Sirohydrochlorin + NADH + H+ (R03947, EC 1.3.1.76). Catalysed by uroporphyrin-III C-methyltransferase / precorrin-2 dehydrogenase / sirohydrochlorin ferrochelatase: cobA.
8) Sirohydrochlorin => Siroheme. Siroheme + 2 H+ <=> Fe2+ + Sirohydrochlorin (R02864, EC 4.99.1.4). Catalysed by uroporphyrin-III C-methyltransferase / precorrin-2 dehydrogenase / sirohydrochlorin ferrochelatase: cobA.

## Ubiquinone biosynthesis, O2-independent, prokaryotes, chorismate (+ polyprenyl-PP) => ubiquinol (module M00989, complete in this genome)
1) Chorismate <=> 4-Hydroxybenzoate. Reaction R01302 (ubiC), as in step 1 of module M00117.
2) 4-Hydroxybenzoate + all-trans-Polyprenyl diphosphate => 4-Hydroxy-3-polyprenylbenzoate. Reaction R05000 (ubiA), as in step 2 of module M00117.
3) 4-Hydroxy-3-polyprenylbenzoate => 2-Polyprenylphenol. Reaction R04985 (ubiD, HRD69_12275), as in step 3 of module M00117.
4) 2-Polyprenylphenol => 2-Polyprenyl-6-hydroxyphenol. 2-Polyprenylphenol + Prephenate + Acceptor <=> 2-Polyprenyl-6-hydroxyphenol + Phenylpyruvate + CO2 + Reduced acceptor (R13439, EC 1.97.1.15). Catalysed by 2-(all-trans-polyprenyl)phenol 6-hydroxylase (prephenate) UbiU: HRD69_08110; 2-(all-trans-polyprenyl)phenol 6-hydroxylase (prephenate) UbiV: HRD69_08105.
5) 2-Polyprenyl-6-hydroxyphenol => 2-Polyprenyl-6-methoxyphenol. Reaction R08769 (ubiG), as in step 5 of module M00117.
6) 2-Polyprenyl-6-methoxyphenol => 2-Methoxy-6-all-trans-polyprenyl-1,4-benzoquinol. 2-Polyprenyl-6-methoxyphenol + Prephenate + Acceptor <=> 2-Methoxy-6-all-trans-polyprenyl-1,4-benzoquinol + Phenylpyruvate + CO2 + Reduced acceptor (R13440, EC 1.97.1.15). Catalysed by 2-(all-trans-polyprenyl)phenol 6-hydroxylase (prephenate) UbiU: HRD69_08110; 2-(all-trans-polyprenyl)phenol 6-hydroxylase (prephenate) UbiV: HRD69_08105.
7) 2-Methoxy-6-all-trans-polyprenyl-1,4-benzoquinol => 5-Methoxy-2-methyl-3-(all-trans-polyprenyl)benzene-1,4-diol. Reaction R09737 (ubiE), as in step 7 of module M00117.
8) 5-Methoxy-2-methyl-3-(all-trans-polyprenyl)benzene-1,4-diol => 3-Demethylubiquinol. 5-Methoxy-2-methyl-3-(all-trans-polyprenyl)benzene-1,4-diol + Prephenate + Acceptor <=> 3-Demethylubiquinol + Phenylpyruvate + CO2 + Reduced acceptor (R13441, EC 1.97.1.15). Catalysed by 2-(all-trans-polyprenyl)phenol 6-hydroxylase (prephenate) UbiU: HRD69_08110; 2-(all-trans-polyprenyl)phenol 6-hydroxylase (prephenate) UbiV: HRD69_08105.
9) 3-Demethylubiquinol => Ubiquinol. Reaction R12657 (ubiG), as in step 9 of module M00117.

## Pyridoxal phosphate biosynthesis, erythrose-4P => pyridoxal-P (module M00124, complete in this genome)
1) D-Erythrose 4-phosphate <=> 4-Phospho-D-erythronate. D-Erythrose 4-phosphate + NAD+ + H2O <=> 4-Phospho-D-erythronate + NADH + H+ (R01825, EC 1.2.1.72). Catalysed by D-erythrose 4-phosphate dehydrogenase: epd (HRD69_00900).
2) 4-Phospho-D-erythronate <=> 2-Oxo-3-hydroxy-4-phosphobutanoate. 4-Phospho-D-erythronate + NAD+ <=> 2-Oxo-3-hydroxy-4-phosphobutanoate + NADH + H+ (R04210, EC 1.1.1.290). Catalysed by erythronate-4-phosphate dehydrogenase: pdxB (HRD69_12230).
3) 2-Oxo-3-hydroxy-4-phosphobutanoate <=> O-Phospho-4-hydroxy-L-threonine. O-Phospho-4-hydroxy-L-threonine + 2-Oxoglutarate <=> 2-Oxo-3-hydroxy-4-phosphobutanoate + L-Glutamate (R05085, EC 2.6.1.52). Catalysed by phosphoserine aminotransferase: serC (HRD69_18000).
4) O-Phospho-4-hydroxy-L-threonine => 2-Amino-3-oxo-4-phosphonooxybutyrate. O-Phospho-4-hydroxy-L-threonine + NAD+ <=> 2-Amino-3-oxo-4-phosphonooxybutyrate + NADH + H+ (R05681, EC 1.1.1.262). Catalysed by 4-hydroxythreonine-4-phosphate dehydrogenase: pdxA (HRD69_08905).
5) 2-Amino-3-oxo-4-phosphonooxybutyrate => 3-Amino-2-oxopropyl phosphate. 2-Amino-3-oxo-4-phosphonooxybutyrate <=> 3-Amino-2-oxopropyl phosphate + CO2 (R07406, EC 1.1.1.262). Catalysed by 4-hydroxythreonine-4-phosphate dehydrogenase: pdxA.
6) 3-Amino-2-oxopropyl phosphate => Pyridoxine phosphate. 3-Amino-2-oxopropyl phosphate + 1-Deoxy-D-xylulose 5-phosphate <=> Pyridoxine phosphate + Orthophosphate + 2 H2O (R05838, EC 2.6.99.2). Catalysed by pyridoxine 5-phosphate synthase: pdxJ (HRD69_20145).
7) Pyridoxine phosphate => Pyridoxal phosphate. Pyridoxine phosphate + Oxygen <=> Hydrogen peroxide + Pyridoxal phosphate (R00278, EC 1.4.3.5). Catalysed by pyridoxamine 5'-phosphate oxidase: pdxH (HRD69_16150).

## De novo pyrimidine biosynthesis, glutamine (+ PRPP) => UMP (module M00051, complete in this genome)
1) L-Glutamine => Carbamoyl phosphate. 2 ATP + L-Glutamine + HCO3- + H2O <=> 2 ADP + Orthophosphate + L-Glutamate + Carbamoyl phosphate (R00575, EC 6.3.5.5). Catalysed by carbamoyl-phosphate synthase large subunit: carB (HRD69_08865); carbamoyl-phosphate synthase small subunit: carA (HRD69_08860).
2) Carbamoyl phosphate => N-Carbamoyl-L-aspartate. Carbamoyl phosphate + L-Aspartate <=> Orthophosphate + N-Carbamoyl-L-aspartate (R01397, EC 2.1.3.2). Catalysed by aspartate carbamoyltransferase catalytic subunit: pyrB (HRD69_02990); aspartate carbamoyltransferase regulatory subunit: HRD69_02995.
3) N-Carbamoyl-L-aspartate => (S)-Dihydroorotate. (S)-Dihydroorotate + H2O <=> N-Carbamoyl-L-aspartate (R01993, EC 3.5.2.3). Catalysed by dihydroorotase: HRD69_03070, pyrC (HRD69_17390).
4) (S)-Dihydroorotate => Orotate. (S)-Dihydroorotate + Quinone <=> Orotate + Hydroquinone (R01868, EC 1.3.5.2). Catalysed by dihydroorotate dehydrogenase: pyrD (HRD69_17865).
